Path2Models BMID000000141367: Butanoate metabolism
Organism: Methanobrevibacter ruminantium (strain ATCC 35063 / DSM 1093 / JCM 13430 / M1)
12 reactions and 22 genes.
The model assigns no subsystems; reactions are grouped by the KEGG pathway of their KEGG reaction, so a group may be only a fragment of its pathway. Arrows are two-way because the pipeline did not curate directions.

reaction | equation | compartment | EC | gene rule | PMID
MNXR2982_i: acetyl-CoA:acetoacetyl-CoA C-acetyltransferase (thioester-hydrolysing, carboxymethyl-forming) | H(+) + CoA + (3S)-3-hydroxy-3-methylglutaryl-CoA(5-) <=> acetoacetyl-CoA(4-) + H2O + acetyl-CoA(4-) | intracellular | 2.3.3.10, 4.1.3.5 | MRU_RS08200 | -
MNXR341_i: Acetyl-CoA:acetyl-CoA C-acetyltransferase | CoA + acetoacetyl-CoA(4-) <=> 2 acetyl-CoA(4-) | intracellular | 2.3.1.16, 2.3.1.9 | MRU_RS08195 | -
MNXR56605_i: pyruvate:ferredoxin 2-oxidoreductase (CoA-acetylating) | H(+) + CO(2) + reduced ferredoxin + acetyl-CoA(4-) <=> CoA + oxidized ferredoxin + pyruvate | intracellular | 1.2.7.-, 1.2.7.1 | porC or porD or porA or porB or MRU_RS02395 or MRU_RS07595 or MetaCyc_GHDG_574_MONOMER or MetaCyc_GHDG_575_MONOMER or MetaCyc_GHDG_577_MONOMER or MetaCyc_GHDG_576_MONOMER | -
MNXR392_i: pyruvate:pyruvate acetaldehydetransferase (decarboxylating) | H(+) + 2 pyruvate <=> CO(2) + 2-acetyllactate | intracellular | 2.2.1.6, 4.1.3.18 | MRU_RS02085 or ilvN or MRU_RS11265 or MetaCyc_GHDG_433_MONOMER or MetaCyc_GHDG_2175_MONOMER or MetaCyc_GHDG_2176_MONOMER | -
MNXR4175_i: Acetyl-CoA:formate C-acetyltransferase | CoA + pyruvate <=> acetyl-CoA(4-) + formate | intracellular | 1.97.1.4, 2.3.1.54 | MRU_RS07595 or MRU_RS02395 or porC or porD or porA or porB or MetaCyc_GHDG_1555_MONOMER | -
MNXR980_i: Butanoyl-CoA:acetate CoA-transferase | acetyl-CoA(4-) + butyrate <=> butanoyl-CoA + acetate | intracellular | 2.8.3.8 | - | -
MNXR5688_i: (S)-3-Hydroxybutanoyl-CoA:NADP+ oxidoreductase | H(+) + acetoacetyl-CoA(4-) + NADPH <=> (S)-3-hydroxybutanoyl-CoA(4-) + NADP(+) | intracellular | 1.1.1.157, 1.1.1.35 | MRU_RS04985 | -
MNXR2899_i: (S)-3-Hydroxybutanoyl-CoA:NAD+ oxidoreductase | H(+) + NADH(2-) + acetoacetyl-CoA(4-) <=> (S)-3-hydroxybutanoyl-CoA(4-) + NAD(+) | intracellular | 1.1.1.157, 1.1.1.211, 1.1.1.35 | MRU_RS04985 | -
MNXR15352_i: R03544 | H(+) + NADH(2-) + butanal <=> butan-1-ol + NAD(+) | intracellular | 1.1.1.- | - | -
MNXR5472_i: R03545 | H(+) + butanal + NADPH <=> butan-1-ol + NADP(+) | intracellular | 1.1.1.- | - | -
MNXR35686_i: Succinate:ubiquinone oxidoreductase | succinate(2-) + Ubiquinone <=> Ubiquinol + fumarate(2-) | intracellular | 1.3.5.1 | tfrA or tfrB | -
MNXR154_i: (3R)-3-Hydroxybutanoyl-CoA hydro-lyase | H2O + crotonoyl-CoA(4-) <=> (R)-3-hydroxybutanoyl-CoA(4-) | intracellular | 1.1.1.36, 4.2.1.55 | - | -

Genes: porC, porD, porA, porB, MRU_RS02395, MRU_RS07595, MetaCyc_GHDG_574_MONOMER, MetaCyc_GHDG_575_MONOMER, MetaCyc_GHDG_577_MONOMER, MetaCyc_GHDG_576_MONOMER, MRU_RS08195, MRU_RS08200, MRU_RS02085, ilvN, MRU_RS11265, MetaCyc_GHDG_433_MONOMER, MetaCyc_GHDG_2175_MONOMER, MetaCyc_GHDG_2176_MONOMER, MRU_RS04985, MetaCyc_GHDG_1555_MONOMER, tfrA, tfrB